One subsystem of Recon4_BRCA (SysBioChalmers/EnzymeConstrained_humanModels), a genome-scale metabolic model of Homo sapiens: 25 reactions and 10 genes.

1. HMR_2115, EC 1.14.13.159
   H+ + NADPH + O2 + vitamin D3 → calcidiol + H2O + NADP+  (cytosol)
   Genes: CYP2R1

2. HMR_2118, EC 1.14.13.13
   calcidiol + H+ + NADPH + O2 → calcitriol + H2O + NADP+  (cytosol)
   Genes: LRP2 or CUBN or CYP27B1 or GC

3. HMR_2129, EC 1.14.13.-
   calcidiol + H+ + NADPH + O2 → 23s,25-dihydroxyvitamin D3 + H2O + NADP+  (cytosol)
   Genes: COQ6 or CYP2E1 or CYP4V2

4. HMR_2131, EC 1.14.13.-
   23s,25-dihydroxyvitamin D3 + H+ + NADH + O2 → 23S,25,26-trihydroxyvitamin D3 + H2O + NAD+  (cytosol)
   Genes: COQ6 or CYP2E1 or CYP4V2

5. HMR_2133, EC 1.14.13.-
   23S,25,26-trihydroxyvitamin D3 + O2 → 25-hydroxyvitamin D3-26,23-lactol + H2O2  (cytosol)
   Genes: COQ6 or CYP2E1 or CYP4V2

6. HMR_2135, EC 1.14.13.-
   25-hydroxyvitamin D3-26,23-lactol + O2 → 25-hydroxyvitamin D3-26,23-lactone + H2O2  (cytosol)
   Genes: COQ6 or CYP2E1 or CYP4V2

7. HMR_2137, EC 1.14.13.126
   calcidiol + H+ + NADPH + O2 → (24R)-24,25-dihydroxycalciol + H2O + NADP+  (cytosol)
   Genes: CYP24A1

8. HMR_2139, EC 1.14.13.126
   (24R)-24,25-dihydroxycalciol + H+ + NADH + O2 → calcitetrol + H2O + NAD+  (cytosol)
   Genes: CYP24A1

9. HMR_2142, EC 1.14.13.-
   calcitetrol + NADPH + O2 → 24-oxo-1alpha,25-dihydroxyvitamin D3 + H+ + H2O + NADP+  (cytosol)
   Genes: COQ6 or CYP2E1 or CYP4V2

10. HMR_2144, EC 1.14.13.-
   24-oxo-1alpha,25-dihydroxyvitamin D3 + H+ + NADPH + O2 → 24-oxo-1alpha,23,25-trihydroxyvitamin D3 + H2O + NADP+  (cytosol)
   Genes: COQ6 or CYP2E1 or CYP4V2

11. HMR_2117, EC 1.14.13.-
   H+ + NADPH + O2 + vitamin D3 → calcidiol + H2O + NADP+  (mitochondria)
   Genes: CYP2E1 or CYP27A1

12. HMR_2130, EC 1.14.13.-
   23s,25-dihydroxyvitamin D3 + H2O + NADP+ ⇌ calcidiol + H+ + NADPH + O2  (mitochondria)
   Genes: COQ6 or CYP2E1 or CYP4V2

13. HMR_2138, EC 1.14.13.126
   calcidiol + H+ + NADPH + O2 → (24R)-24,25-dihydroxycalciol + H2O + NADP+  (mitochondria)
   Genes: CYP24A1

14. HMR_2140, EC 1.14.13.126
   (24R)-24,25-dihydroxycalciol + H+ + NADH + O2 → calcitetrol + H2O + NAD+  (mitochondria)
   Genes: CYP24A1

15. HMR_2143, EC 1.14.13.-
   calcitetrol + NADPH + O2 → 24-oxo-1alpha,25-dihydroxyvitamin D3 + H+ + H2O + NADP+  (mitochondria)
   Genes: COQ6 or CYP2E1 or CYP4V2

16. HMR_2145, EC 1.14.13.-
   24-oxo-1alpha,25-dihydroxyvitamin D3 + H+ + NADPH + O2 → 24-oxo-1alpha,23,25-trihydroxyvitamin D3 + H2O + NADP+  (mitochondria)
   Genes: COQ6 or CYP2E1 or CYP4V2

17. RE1309, EC 3.4.24.16
   (24R)-24,25-dihydroxycalciol + H+ + NADH + O2 → 23S,25,26-trihydroxyvitamin D3 + H2O + NAD+  (mitochondria)
   Genes: CYP24A1
   Evidence: PMID 11012668

18. HMR_2134, EC 1.14.13.-
   23S,25,26-trihydroxyvitamin D3 + O2 → 25-hydroxyvitamin D3-26,23-lactol + H2O2  (mitochondria)
   Genes: COQ6 or CYP2E1 or CYP4V2

19. HMR_2136, EC 1.14.13.-
   25-hydroxyvitamin D3-26,23-lactol + O2 → 25-hydroxyvitamin D3-26,23-lactone + H2O2  (mitochondria)
   Genes: COQ6 or CYP2E1 or CYP4V2

20. HMR_8008
   calcidiol + H+ + NADPH + O2 → calcitriol + H2O + NADP+  (mitochondria)
   Genes: CYP27B1

21. HMR_2128, EC 1.14.13.126
   calcitriol + H+ + NADPH + O2 → calcitroic acid + H2O + NADP+  (mitochondria)
   Genes: CYP24A1

22. HMR_2132, EC 1.14.13.-
   23s,25-dihydroxyvitamin D3 + H+ + NADH + O2 → 23S,25,26-trihydroxyvitamin D3 + H2O + NAD+  (mitochondria)
   Genes: COQ6 or CYP2E1 or CYP4V2

23. HMR_7996, EC 1.14.13.15
   H+ + NADPH + O2 + vitamin D2 → 25-hydroxyvitamin D2 + H2O + NADP+  (mitochondria)
   Genes: CYP27A1

24. HMR_7999, EC 1.14.13.126
   25-hydroxyvitamin D2 + H+ + NADPH + O2 → 24R,25-dihyoxyvitamin D2 + H2O + NADP+  (mitochondria)
   Genes: CYP24A1

25. HMR_8004
   25-hydroxyvitamin D2 + H+ + NADPH + O2 → 1-alpha,25-dihydroxyvitamin D2 + H2O + NADP+  (mitochondria)
   Genes: CYP27B1

Genes: CYP2R1, CYP2E1, CYP27A1, LRP2, CUBN, CYP27B1, GC, CYP24A1, COQ6, CYP4V2

Subsystem: Vitamin D metabolism